Fructose and mannose metabolism in an organism or community that the file does not name
Subsystem of lane121s003952_megahit (franciscozorrilla/soil_auxo), a genome-scale metabolic model of an organism or community that the file does not name. It holds 3 reactions and 3 genes.
The model file names no subsystems; reactions are grouped by the subsystem or pathway that their identifiers have in BiGG, VMH, KEGG or MetaCyc, so a group may be only a fragment of its pathway.

1. A6PAG
   ATP + D-Galactose -> ADP + D-Galactose 6-phosphate + H+  (cytosol)

2. D Fructose 1 phosphate D glyceraldehyde 3 phosphate lyase, EC 4.1.2.13
   D-Fructose 1-phosphate <-> Dihydroxyacetone phosphate + D-Glyceraldehyde  (cytosol)
   Genes: k141_123_flag_0_multi_227_2416_len_454359_152 or k141_184_flag_0_multi_229_9973_len_1007682_241

3. Mannose 1 phosphate guanylyltransferase, EC 2.7.7.13
   GTP + H+ + D-Mannose 1-phosphate -> GDP-D-mannose + Diphosphate  (cytosol)
   Genes: k141_179_flag_1_multi_234_9910_len_312966_97

Genes: k141_123_flag_0_multi_227_2416_len_454359_152, k141_184_flag_0_multi_229_9973_len_1007682_241, k141_179_flag_1_multi_234_9910_len_312966_97